One subsystem of AGORA2 Capnocytophaga sp oral taxon 412 str F0487, a genome-scale metabolic model of Capnocytophaga sp oral taxon 412 str F0487, version 2.01: 4 reactions and 2 genes.

- Dimethylallyl diphosphate + Isopentenyl diphosphate → Geranyl diphosphate + Diphosphate in the cytosol. Dimethylallyltranstransferase (EC 2.5.1.1), encoded by unknown genes and HMPREF1321_RS01440 and unknown gene. Rhea 22411; KEGG R01658; MetaNetX MNXR97512.
- Geranyl diphosphate + Isopentenyl diphosphate → Farnesyl diphosphate + Diphosphate in the cytosol. Geranyltranstransferase (EC 2.5.1.10), encoded by unknown genes and HMPREF1321_RS01440. Rhea 19364; KEGG R02003; MetaNetX MNXR99634.
- Farnesyl diphosphate + Isopentenyl diphosphate → 2-trans,6-trans,10-trans-geranylgeranyl diphosphate(3-) + Diphosphate in the cytosol. Farnesyltranstransferase (EC 2.5.1.29), encoded by HMPREF1321_RS01440. MetaNetX MNXR55435.
- Farnesyl diphosphate + Isopentenyl diphosphate → Diphosphate + trans,trans,cis-Geranylgeranyl diphosphate in the cytosol. Farnesyltranstransferase (Trans, Trans, Cis-Geranylgeranyl Diphosphate-Generating) (EC 2.5.1.-), encoded by HMPREF1321_RS10800. MetaNetX MNXR99666.

Subsystem: Cholesterol metabolism